L-serine biosynthesis II in an organism or community that the file does not name
Subsystem of Mergem of draft translated to metanetx (mergem v1.1.0) (natJimenez/eukaryo_methods), a genome-scale metabolic model of an organism or community that the file does not name. It holds 3 reactions and 5 genes.
The model file names no subsystems; reactions are grouped by the subsystem or pathway that their identifiers have in BiGG, VMH, KEGG or MetaCyc, so a group may be only a fragment of its pathway.

- (R)-glycerate + NAD(P)+ <-> hydroxypyruvate + NAD(P)H + H+ in the cytosol. hydroxypyruvate reductase, encoded by gp_EGV__NINE____TWO____ONE____EIGHT____NINE______FOUR____SIX______ONE__ or gp_EGW__ZERO____ZERO____FOUR____ZERO____SEVEN______FOUR____SIX______ONE__ or gp_EGV__NINE____EIGHT____NINE____FIVE____EIGHT______FOUR____SIX______ONE__ or gp_EGW__ZERO____ZERO____EIGHT____SIX____FOUR______FOUR____SIX______ONE__.
- L-serine + pyruvate <-> L-alanine + hydroxypyruvate in the cytosol. serine--pyruvate aminotransferase, encoded by gp_EGV__NINE____FIVE____THREE____ONE____NINE______FOUR____SIX______ONE__.
- glycine + hydroxypyruvate <-> glyoxylate + L-serine in the cytosol. L-serine:glyoxylate aminotransferase, encoded by gp_EGV__NINE____FIVE____THREE____ONE____NINE______FOUR____SIX______ONE__.

Genes: gp_EGV__NINE____TWO____ONE____EIGHT____NINE______FOUR____SIX______ONE__, gp_EGW__ZERO____ZERO____FOUR____ZERO____SEVEN______FOUR____SIX______ONE__, gp_EGV__NINE____EIGHT____NINE____FIVE____EIGHT______FOUR____SIX______ONE__, gp_EGW__ZERO____ZERO____EIGHT____SIX____FOUR______FOUR____SIX______ONE__, gp_EGV__NINE____FIVE____THREE____ONE____NINE______FOUR____SIX______ONE__